AGORA2 Helicobacter pylori Hp A 8: Vitamin A metabolism
Organism: Helicobacter pylori Hp A 8
4 reactions and 5 genes.
Reactions are grouped by the subsystem they have in other AGORA2 strains.

reaction | equation | compartment | EC | gene rule | PMID
RDH1: Retinol Dehydrogenase (All-Trans) | Nicotinamide adenine dinucleotide + All-trans-Retinol <=> proton + Nicotinamide adenine dinucleotide - reduced + All-trans-Retinal | cytoplasm | 1.1.1.1, 1.1.1.105 | DV54_RS02405 or DV54_RS09610 | -
RETI1: Retinol Isomerase (11-Cis) | All-trans-Retinol <=> 11-cis-retinol | cytoplasm | 5.2.1.7 | WP_000161070.1 | -
HMR_6671: Long-Chain-Alcohol O-Fatty-Acyltransferase | Palmitoyl-CoA (n-C16:0CoA) + 11-cis-retinol <=> 11-Cis-Retinyl-Palmitate + Coenzyme A | cytoplasm | 2.3.1.75, 2.3.1.76, 2.3.1.135 | WP_001191465.1 or DV54_RS06235 | -
RTNLAT: Acyl-CoA:retinol O-acyltransferase | Acyl coenzyme A + All-trans-Retinol <=> Retinyl Ester + Coenzyme A + proton | cytoplasm | - | DV54_RS06235 or WP_001191465.1 | -